Pentose phosphate pathway in Saccharomyces cerevisiae S288C
Subsystem of Model Exported from COBRA Toolbox (hongzhonglu/yeast_GEM_multi_omics_analysis), a genome-scale metabolic model of Saccharomyces cerevisiae S288C. It holds 13 reactions and 19 genes.

1. phosphoglucomutase
   D-glucose 6-phosphate ⇌ D-glucose 1-phosphate  (cytoplasm)
   Genes: PGM2 [YMR105C] or PGM1 [YKL127W]

2. phosphopentomutase
   alpha-D-ribose 1-phosphate(2-) ⇌ ribose-5-phosphate  (cytoplasm)
   Genes: PGM1 [YKL127W] or PGM2 [YMR105C] or PRM15 [YMR278W]

3. phosphoribosylpyrophosphate synthetase
   ATP + ribose-5-phosphate → AMP + H+ + PRPP  (cytoplasm)
   Genes: (PRS1 [YKL181W] and PRS2 [YER099C]) or (PRS1 [YKL181W] and PRS3 [YHL011C]) or (PRS1 [YKL181W] and PRS4 [YBL068W]) or (PRS2 [YER099C] and PRS5 [YOL061W]) or (PRS4 [YBL068W] and PRS5 [YOL061W])

4. ribose-5-phosphate isomerase
   D-ribulose 5-phosphate ⇌ ribose-5-phosphate  (cytoplasm)
   Genes: RKI1 [YOR095C]

5. transketolase 1
   D-xylulose 5-phosphate + ribose-5-phosphate ⇌ glyceraldehyde 3-phosphate + sedoheptulose 7-phosphate  (cytoplasm)
   Genes: TKL2 [YBR117C] or TKL1 [YPR074C]

6. transaldolase
   glyceraldehyde 3-phosphate + sedoheptulose 7-phosphate ⇌ D-erythrose 4-phosphate + D-fructose 6-phosphate  (cytoplasm)
   Genes: NQM1 [YGR043C] or TAL1 [YLR354C]

7. transketolase 2
   D-erythrose 4-phosphate + D-xylulose 5-phosphate ⇌ D-fructose 6-phosphate + glyceraldehyde 3-phosphate  (cytoplasm)
   Genes: TKL2 [YBR117C] or TKL1 [YPR074C]

8. D-Gluconate:NADP+ 5-oxidoreductase
   H+ + NADPH + 5-dehydro-D-gluconate → NADP(+) + D-gluconate  (cytoplasm)

9. glucose 6-phosphate dehydrogenase
   D-glucose 6-phosphate + NADP(+) → 6-O-phosphono-D-glucono-1,5-lactone + H+ + NADPH  (cytoplasm)
   Genes: ZWF1 [YNL241C]

10. 6-phosphogluconolactonase
   6-O-phosphono-D-glucono-1,5-lactone + H2O → 6-phospho-D-gluconate + H+  (cytoplasm)
   Genes: SOL4 [YGR248W] or SOL3 [YHR163W]

11. phosphogluconate dehydrogenase
   6-phospho-D-gluconate + NADP(+) → CO2 + D-ribulose 5-phosphate + NADPH  (cytoplasm)
   Genes: GND2 [YGR256W] or GND1 [YHR183W]

12. ribulose 5-phosphate 3-epimerase
   D-ribulose 5-phosphate ⇌ D-xylulose 5-phosphate  (cytoplasm)
   Genes: RPE1 [YJL121C]

13. 6-phosphogluconate phosphatase
   6-phospho-D-gluconate + H2O → phosphate + D-gluconate  (cytoplasm)
   Note: metabolites observed in metabolomics data (PR #156) | model.S(610,3928) curated (PR #222)